Pathway: Nucleotide metabolism - Methylobacterium sp. NMS14P
KEGG pathway mens01232
Organism: Methylobacterium sp. NMS14P (Prokaryotes > Bacteria > Alphaproteobacteria > Methylobacterium)
Genes are placed on KEGG's reference pathway by orthology. The organism may not use every step.
Only part of this genome's gene assignments is listed here.
Class: Pathway map

## Adenine ribonucleotide biosynthesis, IMP => ADP,ATP (module M00049, complete in this genome)
(1) IMP => N6-(1,2-Dicarboxyethyl)-AMP. Reaction R01135.
(2) N6-(1,2-Dicarboxyethyl)-AMP => AMP. N6-(1,2-Dicarboxyethyl)-AMP <=> Fumarate + AMP (R01083, EC 4.3.2.2). Catalysed by adenylosuccinate lyase: purB (LOK46_29450).
(3) AMP <=> ADP. Reaction R00127 or R00333.
(4) ADP <=> ATP. ATP + NDP <=> ADP + Nucleoside triphosphate (R00331, EC 2.7.4.6). Catalysed by nucleoside-diphosphate kinase: ndk (LOK46_02670).

## Adenine ribonucleotide degradation, AMP => Urate (module M00958, partly present)
(1) AMP => IMP. Reaction R00181.
(2) IMP => Inosine. IMP + H2O <=> Inosine + Orthophosphate (R01126, EC 3.1.3.5). Catalysed by 5'/3'-nucleotidase: surE (LOK46_12295).
(3) From the substrate of step 1: AMP => Adenosine. AMP + H2O <=> Adenosine + Orthophosphate (R00183, EC 3.1.3.5). Catalysed by 5'/3'-nucleotidase: surE.
(4) Adenosine => Inosine. Adenosine + H2O <=> Inosine + Ammonia (R01560, EC 3.5.4.4). Catalysed by purine-nucleoside/S-methyl-5'-thioadenosine phosphorylase / adenosine deaminase: pgeF (LOK46_28315).
(5) Inosine <=> Hypoxanthine. Inosine + Orthophosphate <=> Hypoxanthine + alpha-D-Ribose 1-phosphate (R01863, EC 2.4.2.1). Catalysed by purine-nucleoside/S-methyl-5'-thioadenosine phosphorylase / adenosine deaminase: pgeF.
(6) Hypoxanthine => Xanthine. Hypoxanthine + NAD+ + H2O <=> Xanthine + NADH + H+ (R01768, EC 1.17.1.4). Catalysed by xanthine dehydrogenase YagT iron-sulfur-binding subunit: LOK46_08250.
(7) Xanthine => Urate. Xanthine + NAD+ + H2O <=> Urate + NADH + H+ (R02103, EC 1.17.1.4). Catalysed by xanthine dehydrogenase YagT iron-sulfur-binding subunit: LOK46_08250.

## Deoxyribonucleotide biosynthesis, ADP/GDP/CDP/UDP => dATP/dGTP/dCTP/dUTP (module M00053, partly present)
(1) ADP => dADP. Reaction R02017.
(2) dADP <=> dATP. ATP + dADP <=> ADP + dATP (R01137, EC 2.7.4.6). Catalysed by nucleoside-diphosphate kinase: ndk.
(3) New starting compound: GDP => dGDP. Reaction R02019.
(4) dGDP <=> dGTP. ATP + dGDP <=> ADP + dGTP (R01857, EC 2.7.4.6). Catalysed by nucleoside-diphosphate kinase: ndk.
(5) New starting compound: CDP => dCDP. Reaction R02024.
(6) dCDP <=> dCTP. ATP + dCDP <=> ADP + dCTP (R02326, EC 2.7.4.6). Catalysed by nucleoside-diphosphate kinase: ndk.
(7) New starting compound: UDP <=> dUDP. Reaction R02018.
(8) dUDP <=> dUTP. ATP + dUDP <=> ADP + dUTP (R02331, EC 2.7.4.6). Catalysed by nucleoside-diphosphate kinase: ndk.

## Pyrimidine deoxyribonucleotide biosynthesis, UDP => dTTP (module M00938, partly present)
(1) UDP <=> dUDP. Reaction R02018.
(2) dUDP <=> dUTP. Reaction R02331 (ndk), as in step 8 of module M00053.
(3) dUTP => dUMP. dUTP + H2O <=> dUMP + Diphosphate (R02100, EC 3.6.1.23). Catalysed by dUTP diphosphatase: dut (LOK46_12320).
(4) dUMP => dTMP. Reaction R02101 or R06613.
(5) dTMP => dTDP. ATP + dTMP <=> ADP + dTDP (R02094, EC 2.7.4.9). Catalysed by dTMP kinase: tmk (LOK46_08120).
(6) dTDP <=> dTTP. ATP + dTDP <=> ADP + dTTP (R02093, EC 2.7.4.6). Catalysed by nucleoside-diphosphate kinase: ndk.

## Guanine ribonucleotide biosynthesis, IMP => GDP,GTP (module M00050, partly present)
(1) IMP => Xanthosine 5'-phosphate. IMP + NAD+ + H2O <=> Xanthosine 5'-phosphate + NADH + H+ (R01130, EC 1.1.1.205). Catalysed by IMP dehydrogenase: guaB (LOK46_00415).
(2) Xanthosine 5'-phosphate => GMP. Reaction R01230 or R01231.
(3) GMP <=> GDP. ATP + GMP <=> ADP + GDP (R00332, EC 2.7.4.8). Catalysed by guanylate kinase: gmk (LOK46_19690).
(4) GDP <=> GTP. ATP + GDP <=> ADP + GTP (R00330, EC 2.7.4.6). Catalysed by nucleoside-diphosphate kinase: ndk.

## Pyrimidine ribonucleotide biosynthesis, UMP => UDP/UTP,CDP/CTP (module M00052, partly present)
(1) UMP <=> UDP. ATP + UMP <=> ADP + UDP (R00158, EC 2.7.4.22). Catalysed by uridylate kinase: pyrH (LOK46_18305).
(2) UDP <=> UTP. ATP + UDP <=> ADP + UTP (R00156, EC 2.7.4.6). Catalysed by nucleoside-diphosphate kinase: ndk.
(3) UTP => CTP. Reaction R00571 or R00573.
(4) CTP <=> CDP. ATP + CDP <=> ADP + CTP (R00570, EC 2.7.4.6). Catalysed by nucleoside-diphosphate kinase: ndk.

## Guanine ribonucleotide degradation, GMP => Urate (module M00959, partly present)
(1) GMP => Guanosine. GMP + H2O <=> Guanosine + Orthophosphate (R01227, EC 3.1.3.5). Catalysed by 5'/3'-nucleotidase: surE.
(2) Guanosine <=> Guanine. Guanosine + Orthophosphate <=> Guanine + alpha-D-Ribose 1-phosphate (R02147, EC 2.4.2.1). Catalysed by purine-nucleoside/S-methyl-5'-thioadenosine phosphorylase / adenosine deaminase: pgeF.
(3) Guanine => Xanthine. Reaction R01676.
(4) Xanthine => Urate. Reaction R02103 (LOK46_08250), as in step 7 of module M00958.

## Further reactions
Adenine => Hypoxanthine. Adenine + H2O <=> Hypoxanthine + Ammonia (R01244, EC 3.5.4.2). Catalysed by adenine deaminase: ade (LOK46_15405).
Hypoxanthine => IMP. IMP + Diphosphate <=> Hypoxanthine + 5-Phospho-alpha-D-ribose 1-diphosphate (R01132, EC 2.4.2.8). Catalysed by hypoxanthine phosphoribosyltransferase: hpt (LOK46_21090).
dGMP => Deoxyguanosine. dGMP + H2O <=> Deoxyguanosine + Orthophosphate (R01968, EC 3.1.3.5). Catalysed by 5'/3'-nucleotidase: surE.
Guanine => GMP. GMP + Diphosphate <=> Guanine + 5-Phospho-alpha-D-ribose 1-diphosphate (R01229, EC 2.4.2.8). Catalysed by hypoxanthine phosphoribosyltransferase: hpt.
dGMP <=> dGDP. ATP + dGMP <=> ADP + dGDP (R02090, EC 2.7.4.8). Catalysed by guanylate kinase: gmk.
Uracil => UMP. UMP + Diphosphate <=> Uracil + 5-Phospho-alpha-D-ribose 1-diphosphate (R00966, EC 2.4.2.9). Catalysed by uracil phosphoribosyltransferase: upp (LOK46_16015).
UMP => Uridine. UMP + H2O <=> Uridine + Orthophosphate (R00963, EC 3.1.3.5). Catalysed by 5'/3'-nucleotidase: surE.
CMP => Cytidine. CMP + H2O <=> Cytidine + Orthophosphate (R00511, EC 3.1.3.5). Catalysed by 5'/3'-nucleotidase: surE.
CMP <=> CDP. ATP + CMP <=> ADP + CDP (R00512, EC 2.7.4.25). Catalysed by CMP/dCMP kinase: cmk (LOK46_29355).
Cytidine => Uridine. Cytidine + H2O <=> Uridine + Ammonia (R01878, EC 3.5.4.5). Catalysed by cytidine deaminase: LOK46_20725.
dUMP => dUDP. ATP + dUMP <=> ADP + dUDP (R02098, EC 2.7.4.9). Catalysed by dTMP kinase: tmk.
dUMP => Deoxyuridine. dUMP + H2O <=> Deoxyuridine + Orthophosphate (R02102, EC 3.1.3.5). Catalysed by 5'/3'-nucleotidase: surE.
dCMP => Deoxycytidine. dCMP + H2O <=> Deoxycytidine + Orthophosphate (R01664, EC 3.1.3.5). Catalysed by 5'/3'-nucleotidase: surE.
dCMP <=> dCDP. ATP + dCMP <=> ADP + dCDP (R01665, EC 2.7.4.25). Catalysed by CMP/dCMP kinase: cmk.
Deoxycytidine => Deoxyuridine. Deoxycytidine + H2O <=> Deoxyuridine + Ammonia (R02485, EC 3.5.4.5). Catalysed by cytidine deaminase: LOK46_20725.
dTMP => Thymidine. dTMP + H2O <=> Thymidine + Orthophosphate (R01569, EC 3.1.3.5). Catalysed by 5'/3'-nucleotidase: surE.
Thymidine <=> Thymine. Thymidine + Orthophosphate <=> Thymine + 2-Deoxy-D-ribose 1-phosphate (R01570, EC 2.4.2.4). Catalysed by thymidine phosphorylase: deoA (LOK46_20710).
dTTP => dTMP. dTTP + H2O <=> dTMP + Diphosphate (R11323, EC 3.6.1.9). Catalysed by nucleoside triphosphate diphosphatase: mazG (LOK46_08780).
Adenosine <=> Adenine. Adenosine + Orthophosphate <=> Adenine + alpha-D-Ribose 1-phosphate (R01561, EC 2.4.2.1). Catalysed by purine-nucleoside/S-methyl-5'-thioadenosine phosphorylase / adenosine deaminase: pgeF.
Xanthine => Xanthosine 5'-phosphate. Xanthosine 5'-phosphate + Diphosphate <=> Xanthine + 5-Phospho-alpha-D-ribose 1-diphosphate (R02142, EC 2.4.2.8). Catalysed by hypoxanthine phosphoribosyltransferase: hpt.
Xanthosine 5'-phosphate => Xanthosine. Xanthosine 5'-phosphate + H2O <=> Xanthosine + Orthophosphate (R02719, EC 3.1.3.5). Catalysed by 5'/3'-nucleotidase: surE.
ATP => AMP. ATP + H2O <=> AMP + Diphosphate (R00087, EC 3.6.1.9). Catalysed by nucleoside triphosphate diphosphatase: mazG.
GTP => GMP. GTP + H2O <=> GMP + Diphosphate (R00426, EC 3.6.1.9). Catalysed by nucleoside triphosphate diphosphatase: mazG.
UTP => UMP. UTP + H2O <=> UMP + Diphosphate (R00662, EC 3.6.1.9). Catalysed by nucleoside triphosphate diphosphatase: mazG.
CTP => CMP. CTP + H2O <=> CMP + Diphosphate (R00515, EC 3.6.1.9). Catalysed by nucleoside triphosphate diphosphatase: mazG.
XTP => Xanthosine 5'-phosphate. XTP + H2O <=> Xanthosine 5'-phosphate + Diphosphate (R02720, EC 3.6.1.66). Catalysed by XTP/dITP diphosphohydrolase: rdgB (LOK46_15860).
dIDP <=> dITP. ATP + dIDP <=> ADP + dITP (R03530, EC 2.7.4.6). Catalysed by nucleoside-diphosphate kinase: ndk.
dITP => 2'-Deoxyinosine 5'-phosphate. dITP + H2O <=> 2'-Deoxyinosine 5'-phosphate + Diphosphate (R03531, EC 3.6.1.66). Catalysed by XTP/dITP diphosphohydrolase: rdgB.
2'-Deoxyinosine 5'-phosphate => Deoxyinosine. 2'-Deoxyinosine 5'-phosphate + H2O <=> Deoxyinosine + Orthophosphate (R12958, EC 3.1.3.5). Catalysed by 5'/3'-nucleotidase: surE.
IDP <=> ITP. ATP + IDP <=> ADP + ITP (R00722, EC 2.7.4.6). Catalysed by nucleoside-diphosphate kinase: ndk.
dAMP => Deoxyadenosine. dAMP + H2O <=> Deoxyadenosine + Orthophosphate (R02088, EC 3.1.3.5). Catalysed by 5'/3'-nucleotidase: surE.

## Modules complete in this genome
Adenine ribonucleotide biosynthesis, IMP => ADP,ATP (M00049)
